Transport, Outer Membrane in an organism or community that the file does not name
Subsystem of SRR9206305.asm1 (Gibbons-Lab/2021_microbiome_course_data), a genome-scale metabolic model of an organism or community that the file does not name. It holds 51 reactions and 8 genes.
The model file names no subsystems; reactions are grouped by the subsystem or pathway that their identifiers have in BiGG, VMH, KEGG or MetaCyc, so a group may be only a fragment of its pathway.

- 1,4-alpha-D-glucan [extracellular space] => 1,4-alpha-D-glucan [periplasm]. 1,4-alpha-D-glucan transport via diffusion (extracellular to periplasm) irreversible (EC 2.4.1.161), no gene assigned.
- 2,5-diketo-D-gluconate [extracellular space] <=> 2,5-diketo-D-gluconate [periplasm]. 2 5 diketo D gluconate transport via diffusion  extracellular to periplasm, no gene assigned.
- 2-Dehydro-D-gluconate [extracellular space] <=> 2-Dehydro-D-gluconate [periplasm]. Ketogluconate transport via diffusion  extracellular to periplasm, no gene assigned.
- 3-Methylbutanoic acid [extracellular space] <=> 3-Methylbutanoic acid [periplasm]. 3-methylbutanoic acid transport via diffusion (extracellular to periplasm), encoded by k141_33_43.
- 4-Hydroxybenzaldehyde [extracellular space] <=> 4-Hydroxybenzaldehyde [periplasm]. 4-hydroxybenzaldehyde transport via diffusion (extracellular to periplasm), encoded by k141_33_43.
- 4-Hydroxybenzoate [extracellular space] <=> 4-Hydroxybenzoate [periplasm]. 4-Hydroxybenzoate transport (extracellular), encoded by k141_33_43.
- 4 Oxopentanoate [extracellular space] <=> 4 Oxopentanoate [periplasm]. 4 Oxopentanoate transport via diffusion, no gene assigned.
- Ampicillin [extracellular space] <=> Ampicillin [periplasm]. Ampicilin transport  extracellular, no gene assigned.
- Arsenate [extracellular space] <=> Arsenate [periplasm]. Arsenate transporter (extracellular to periplasm), encoded by k141_33_43.
- Benzoate [extracellular space] <=> Benzoate [periplasm]. Benzoate transport via diffusion (extracellular to periplasm), encoded by k141_33_43.
- L-Carnosine [extracellular space] <=> L-Carnosine [periplasm]. L Carnosine transport via diffusion  extracellular to periplasm, no gene assigned.
- Chloramphenicol [periplasm] + H+ [periplasm] => Chloramphenicol [extracellular space] + H+ [cytosol]. Chloramphenicol transport via TolC system, encoded by k141_17_8 or (k141_145_32 and k141_18_14) or (k141_138_23 and k141_18_13 and k141_18_14).
- Carbon monoxide [extracellular space] <=> Carbon monoxide [periplasm]. Co transport via diffusion (extracellular to periplasm), spontaneous (no gene).
- Chromate [extracellular space] <=> Chromate [periplasm]. Cromate transport via diffusion (extracellular to periplasm), encoded by k141_33_43.
- Doxorubicin [periplasm] + H+ [periplasm] => Doxorubicin [extracellular space] + H+ [cytosol]. Doxorubicin transport via TolC system, encoded by k141_145_32 and k141_18_14.
- Fe(III)dicitrate [extracellular space] + H+ [periplasm] => Fe(III)dicitrate [periplasm] + H+ [cytosol]. Ferric-dicitrate transport via ton system (extracellular), encoded by k141_17_109.
- Fe-enterobactin [extracellular space] + H+ [periplasm] => Fe-enterobactin [periplasm] + H+ [cytosol]. Fe-enterobactin transport via ton system (extracellular), encoded by k141_17_97.
- Fusidic acid [periplasm] + H+ [periplasm] => Fusidic acid [extracellular space] + H+ [cytosol]. Fusidic acid transport via TolC system, encoded by k141_145_32 and k141_18_14.
- Glutarate [extracellular space] <=> Glutarate [periplasm]. Glutarate transport via diffusion  extracellular to periplasm, no gene assigned.
- Guanine [extracellular space] <=> Guanine [periplasm]. Guanine transport via diffusion (extracellular to periplasm), encoded by k141_33_43.
- Bicarbonate [extracellular space] <=> Bicarbonate [periplasm]. Bicarbonate transport via diffusion (extracellular to periplasm), no gene assigned.
- Heptanoate [extracellular space] => Heptanoate [periplasm]. Heptanoate transport via diffusion  extracellular to periplasm, no gene assigned.
- L-Cysteate [extracellular space] <=> L-Cysteate [periplasm]. L-cysteate transport via ABC system  (extracellular to periplasm), encoded by k141_33_43.
- Maltose [extracellular space] => Maltose [periplasm]. MaltoseMaltotriose transport via diffusion (extracellular to periplasm) irreversible, no gene assigned.
- M-Xylene [extracellular space] <=> M-Xylene [periplasm]. M xylene  outer membrane porin transport, no gene assigned.
- Nitrogen [extracellular space] <=> Nitrogen [periplasm]. Nitrogen exchange, diffusion (extra-organism to periplasm), encoded by k141_33_43.
- Oxalate [extracellular space] <=> Oxalate [periplasm]. Oxalate:Formate antiporter (extracellular to periplasm), encoded by k141_33_43.
- 10 Phenyldecanoic acid [extracellular space] => 10 Phenyldecanoic acid [periplasm]. 1  Phenyldecanoic acid transport via diffusion  extracellular to periplasm, no gene assigned.
- 7 Phenylheptanoic acid [extracellular space] => 7 Phenylheptanoic acid [periplasm]. 7 Phenylheptanoic acid transport via diffusion  extracellular to periplasm, no gene assigned.
- 6 Phenylhexanoic acid [extracellular space] => 6 Phenylhexanoic acid [periplasm]. 6 Phenylhexanoic transport via diffusion  extracellular to periplasm, no gene assigned.
- 9 Phenylnonanoic acid [extracellular space] => 9 Phenylnonanoic acid [periplasm]. 9 Phenylnonanoic acid transport via diffusion  extracellular to periplasm, no gene assigned.
- 8 Phenyloctanoic acid [extracellular space] => 8 Phenyloctanoic acid [periplasm]. 8 Phenyloctanoic acid transport via diffusion  extracellular to periplasm, no gene assigned.
- 5 phenylvaleric acid [extracellular space] => 5 phenylvaleric acid [periplasm]. 5 Phenylvaleric acid transport via diffusion  extracellular to periplasm, no gene assigned.
- 1-Propanol [extracellular space] <=> 1-Propanol [periplasm]. Propanol transport via diffusion (extracellular to periplasm), encoded by k141_33_43.
- Pentanoate [extracellular space] <=> Pentanoate [periplasm]. Pentanoate transport via diffusion (extracellular to periplasm), encoded by k141_33_43.
- P-methyltoluene [extracellular space] <=> P-methyltoluene [periplasm]. P xylene  outer membrane porin transport, no gene assigned.
- 3 Hydroxy 10 phenyldecanoic acid [periplasm] <=> 3 Hydroxy 10 phenyldecanoic acid [extracellular space]. R 3 Hydroxyphenyl acid transport diffusion C100  extracellularperiplasm, no gene assigned.
- 3 Hydroxy 5 phenylpentanoic acic [periplasm] <=> 3 Hydroxy 5 phenylpentanoic acic [extracellular space]. R 3 Hydroxyphenyl acid transport diffusion C50  extracellularperiplasm, no gene assigned.
- 3 Hydroxy 6 phenylhexanoic acid [periplasm] <=> 3 Hydroxy 6 phenylhexanoic acid [extracellular space]. R 3 Hydroxyphenyl acid transport diffusion C60  extracellularperiplasm, no gene assigned.
- 3 Hydroxy 7 phenylheptanoic acid [periplasm] <=> 3 Hydroxy 7 phenylheptanoic acid [extracellular space]. R 3 Hydroxyphenyl acid transport diffusion C70  extracellularperiplasm, no gene assigned.
- 3 Hydroxy 8 phenyloctanoic acid [periplasm] <=> 3 Hydroxy 8 phenyloctanoic acid [extracellular space]. R 3 Hydroxyphenyl acid transport diffusion C80  extracellularperiplasm, no gene assigned.
- 3 Hydroxy 9 phenylnonanoic acid [periplasm] <=> 3 Hydroxy 9 phenylnonanoic acid [extracellular space]. R 3 Hydroxyphenyl acid transport diffusion C90  extracellularperiplasm, no gene assigned.
- H+ [periplasm] + Salmochelin-S4-Fe-III [extracellular space] => H+ [cytosol] + Salmochelin-S4-Fe-III [periplasm]. Salmochelin S4 Fe III transport via ton system extracellular, encoded by k141_17_109.
- H+ [periplasm] + Siroheme [extracellular space] => H+ [cytosol] + Siroheme [periplasm]. Siroheme ton dependend transport system  extracellular to periplasm, encoded by k141_17_109.
- 2 4 6 Trinitrotoluene [extracellular space] => 2 4 6 Trinitrotoluene [periplasm]. Trinitrotoluene transport via diffusion  extracellular to periplasm  irreversible, no gene assigned.
- Toluene [extracellular space] <=> Toluene [periplasm]. Toluene  outer membrane porin transport, encoded by k141_33_43.
- H+ [periplasm] + Tetracycline [periplasm] => H+ [cytosol] + Tetracycline [extracellular space]. Tetracycline transport via TolC system, encoded by k141_17_8 or (k141_145_32 and k141_18_14) or (k141_138_23 and k141_18_13 and k141_18_14).
- Novobiocin [extracellular space] <=> Novobiocin [periplasm]. Novobiocin transport via diffusion (extracellular to periplasm), spontaneous (no gene).
- H+ [periplasm] + Novobiocin [periplasm] => H+ [cytosol] + Novobiocin [extracellular space]. Novobiocin transport via TolC system, encoded by k141_145_32 and k141_18_14.
- Protoheme [periplasm] => Protoheme [extracellular space]. Protoheme transport irreversible out via diffusion (periplasm to extracellular), no gene assigned.
- H+ [periplasm] + Protoheme [extracellular space] => H+ [cytosol] + Protoheme [periplasm]. Heme ton dependend transport system  extracellular to periplasm, encoded by k141_17_109.

Genes: k141_33_43, k141_17_8, k141_145_32, k141_18_14, k141_138_23, k141_18_13, k141_17_109, k141_17_97